One subsystem of 726.440 (emmamglass/PATHGENN), a genome-scale metabolic model of Haemophilus haemolyticus: 8 reactions and 11 genes.
The model file names no subsystems; reactions are grouped by the subsystem or pathway that their identifiers have in BiGG, VMH, KEGG or MetaCyc, so a group may be only a fragment of its pathway.
Gene identifiers with a prefix, such as hhz:NCTC10839_01688, appear to be sequence matches in KEGG and can belong to other species.

- NADP + L-Malate ⇌ NADPH + CO2 + Pyruvate in the cytosol. Malate Dehydrogenase (Oxaloacetate Decarboxylating) (Nadp+) (EC 1.1.1.40), encoded by hhz:NCTC10839_01688.
- CoA + Pyruvate ⇌ Acetyl-CoA + Formate in the cytosol. Pyruvate Formate Lyase (EC 2.3.1.54), encoded by hay:C3V42_01945 or bhud:A6A11_07110.
- NTP + Pyruvate ⇌ NDP + Phosphoenolpyruvate + H+ in the cytosol. NTP:pyruvate O2-phosphotransferase (EC 2.7.1.40), encoded by hay:C3V42_00840.
- H2O + CO2 + Phosphoenolpyruvate ⇌ Phosphate + Oxaloacetate + H+ in the cytosol. Phosphoenolpyruvate Carboxylase (EC 4.1.1.31), encoded by hhz:NCTC10839_01235.
- NAD + D-Lactate ⇌ NADH + Pyruvate + H+ in the cytosol. D-Lactate Dehydrogenase (EC 1.1.1.28), encoded by hic:NTHIC486_00956.
- (R)-S-Lactoylglutathione + H2O ⇌ GSH + D-Lactate + H+ in the cytosol. Glyoxalase Ii (EC 3.1.2.6), encoded by hay:C3V42_01010 or hit:NTHI1896 or msq:BKP64_05115.
- (R)-S-Lactoylglutathione ⇌ GSH + 2-Oxopropanal in the cytosol. (R)-S-Lactoylglutathione methylglyoxal-lyase (isomerizing) (EC 4.4.1.5), encoded by hia:H733_0219.
- Acetylphosphate + H2O → Phosphate + Acetate + H+ in the cytosol. Acylphosphatase (EC 3.6.1.7), encoded by pecq:AD017_30410.

Genes: hhz:NCTC10839_01688, hay:C3V42_01010, hit:NTHI1896, msq:BKP64_05115, hhz:NCTC10839_01235, pecq:AD017_30410, hay:C3V42_01945, bhud:A6A11_07110, hia:H733_0219, hay:C3V42_00840, hic:NTHIC486_00956

Subsystem: Pyruvate metabolism